A KEGG organism pathway
Organism: Metallosphaera sedula MJ1HA (Prokaryotes > Archaea > Thermoproteota > Metallosphaera)
Projected from a reference pathway through KEGG orthologs, so not all of it need apply to this organism.

## Reaction sequence 1
Step 1: L-Glutamine => Carbamoyl phosphate. 2 ATP + L-Glutamine + HCO3- + H2O <=> 2 ADP + Orthophosphate + L-Glutamate + Carbamoyl phosphate (R00575, EC 6.3.5.5). Catalysed by carbamoyl-phosphate synthase large subunit: MJ1HA_2258; carbamoyl-phosphate synthase small subunit: MJ1HA_2257.
Step 2: Carbamoyl phosphate => N-Carbamoyl-L-aspartate. Carbamoyl phosphate + L-Aspartate <=> Orthophosphate + N-Carbamoyl-L-aspartate (R01397, EC 2.1.3.2). Catalysed by aspartate carbamoyltransferase catalytic subunit: MJ1HA_2232; aspartate carbamoyltransferase regulatory subunit: MJ1HA_2231.
Step 3: N-Carbamoyl-L-aspartate => (S)-Dihydroorotate. (S)-Dihydroorotate + H2O <=> N-Carbamoyl-L-aspartate (R01993, EC 3.5.2.3). Catalysed by dihydroorotase: MJ1HA_2229.
Step 4: (S)-Dihydroorotate => Orotate. (S)-Dihydroorotate + Fumarate <=> Orotate + Succinate (R01867, EC 1.3.98.1). Catalysed by dihydroorotate dehydrogenase (fumarate): MJ1HA_2228.
Step 5: Orotate + 5-Phospho-alpha-D-ribose 1-diphosphate => Orotidine 5'-phosphate. Orotidine 5'-phosphate + Diphosphate <=> Orotate + 5-Phospho-alpha-D-ribose 1-diphosphate (R01870, EC 2.4.2.10). Catalysed by orotate phosphoribosyltransferase: MJ1HA_2233.
Step 6: Orotidine 5'-phosphate => UMP. Orotidine 5'-phosphate <=> UMP + CO2 (R00965, EC 4.1.1.23). Catalysed by orotidine-5'-phosphate decarboxylase: MJ1HA_2234.

## Reaction sequence 2
Step 1: UMP <=> UDP. ATP + UMP <=> ADP + UDP (R00158, EC 2.7.4.22). Catalysed by uridylate kinase: MJ1HA_2009.
Step 2: UDP <=> UTP. ATP + UDP <=> ADP + UTP (R00156, EC 2.7.4.6). Catalysed by nucleoside-diphosphate kinase: MJ1HA_0030.
Step 3: UTP => CTP. ATP + UTP + Ammonia <=> ADP + Orthophosphate + CTP (R00571, EC 6.3.4.2). Catalysed by CTP synthase: MJ1HA_0313. Alternatively: ATP + UTP + L-Glutamine + H2O <=> ADP + Orthophosphate + CTP + L-Glutamate (R00573, EC 6.3.4.2). Catalysed by CTP synthase: MJ1HA_0313.
Step 4: CTP <=> CDP. ATP + CDP <=> ADP + CTP (R00570, EC 2.7.4.6). Catalysed by nucleoside-diphosphate kinase: MJ1HA_0030.

## Reaction sequence 3
Step 1: GTP => (8S)-3',8-Cyclo-7,8-dihydroguanosine 5'-triphosphate. GTP + S-Adenosyl-L-methionine + Reduced acceptor <=> (8S)-3',8-Cyclo-7,8-dihydroguanosine 5'-triphosphate + 5'-Deoxyadenosine + L-Methionine + Acceptor (R09394, EC 4.1.99.22). Catalysed by GTP 3',8-cyclase: MJ1HA_1834.
Step 2: (8S)-3',8-Cyclo-7,8-dihydroguanosine 5'-triphosphate => Precursor Z. (8S)-3',8-Cyclo-7,8-dihydroguanosine 5'-triphosphate + H2O <=> Precursor Z + Diphosphate (R11372, EC 4.6.1.17). Catalysed by cyclic pyranopterin monophosphate synthase: MJ1HA_2318.
Step 3: Precursor Z => Molybdopterin. Precursor Z + 2 Thiocarboxy-[sulfur-carrier protein] <=> Molybdopterin + 2 Sulfur-carrier protein (R09395, EC 2.8.1.12). Catalysed by MoaE-MoaD fusion protein: MJ1HA_0755.
Step 4: Molybdopterin => Adenylated molybdopterin. ATP + Molybdopterin <=> Diphosphate + Adenylated molybdopterin (R09726, EC 2.7.7.75). Catalysed by molybdopterin adenylyltransferase: MJ1HA_0648.
Step 5: Adenylated molybdopterin => Molybdoenzyme molybdenum cofactor. Adenylated molybdopterin + Molybdate <=> Molybdoenzyme molybdenum cofactor + AMP + H2O (R09735, EC 2.10.1.1). Catalysed by molybdopterin molybdotransferase: MJ1HA_2291.

## Reaction sequence 4
Step 1: IMP => N6-(1,2-Dicarboxyethyl)-AMP. GTP + IMP + L-Aspartate <=> GDP + Orthophosphate + N6-(1,2-Dicarboxyethyl)-AMP (R01135, EC 6.3.4.4). Catalysed by adenylosuccinate synthase: MJ1HA_0015.
Step 2: N6-(1,2-Dicarboxyethyl)-AMP => AMP. N6-(1,2-Dicarboxyethyl)-AMP <=> Fumarate + AMP (R01083, EC 4.3.2.2). Catalysed by adenylosuccinate lyase: MJ1HA_0018.
Step 3: AMP => ADP. ATP + AMP <=> 2 ADP (R00127, EC 2.7.4.3). Catalysed by adenylate kinase: MJ1HA_0107; adenylate kinase: MJ1HA_2510.
Step 4: ADP => ATP. ATP + NDP <=> ADP + Nucleoside triphosphate (R00331, EC 2.7.4.6). Catalysed by nucleoside-diphosphate kinase: MJ1HA_0030.

## Reaction sequence 5 (genes listed for only part of it)
Step 1: Uroporphyrinogen III => Precorrin 2. 2 S-Adenosyl-L-methionine + Uroporphyrinogen III <=> 2 S-Adenosyl-L-homocysteine + Precorrin 2 (R03194, EC 2.1.1.107). Catalysed by uroporphyrin-III C-methyltransferase: MJ1HA_0717.
Step 2: Precorrin 2 => Sirohydrochlorin. Precorrin 2 + NAD+ <=> Sirohydrochlorin + NADH + H+ (R03947, EC 1.3.1.76). Catalysed by precorrin-2 dehydrogenase: MJ1HA_0298.
Step 3: Sirohydrochlorin => Cobalt-sirohydrochlorin. Sirohydrochlorin + Cobalt ion <=> Cobalt-sirohydrochlorin + 2 H+ (R05807, EC 4.99.1.3). Catalysed by sirohydrochlorin cobaltochelatase: MJ1HA_2565.
Step 4: Cobalt-sirohydrochlorin => Cobalt-factor III. Cobalt-sirohydrochlorin + S-Adenosyl-L-methionine <=> Cobalt-factor III + S-Adenosyl-L-homocysteine (R05808, EC 2.1.1.151). Catalysed by precorrin-2/cobalt-factor-2 C20-methyltransferase: MJ1HA_0803.
Step 5: Cobalt-factor III => Cobalt-precorrin 4. S-Adenosyl-L-methionine + Cobalt-factor III + Reduced acceptor <=> S-Adenosyl-L-homocysteine + Cobalt-precorrin 4 + Acceptor (R11580, EC 2.1.1.272). Catalysed by precorrin-3B C17-methyltransferase / cobalt-factor III methyltransferase: MJ1HA_2363.
Step 6: Cobalt-precorrin 4 => Cobalt-precorrin 5A. Cobalt-precorrin 4 + S-Adenosyl-L-methionine <=> Cobalt-precorrin 5A + S-Adenosyl-L-homocysteine (R05810, EC 2.1.1.271). Catalysed by precorrin-4/cobalt-precorrin-4 C11-methyltransferase: MJ1HA_0804.
Step 7: Cobalt-precorrin 5A => Cobalt-precorrin 5B. Cobalt-precorrin 5A + H2O <=> Cobalt-precorrin 5B + Acetaldehyde (R07772, EC 3.7.1.12). Catalysed by cobalt-precorrin 5A hydrolase: MJ1HA_2362.
Step 8: Cobalt-precorrin 5B => Cobalt-precorrin 6. Cobalt-precorrin 5B + S-Adenosyl-L-methionine <=> Cobalt-precorrin 6 + S-Adenosyl-L-homocysteine (R07773, EC 2.1.1.195). Catalysed by cobalt-precorrin-5B (C1)-methyltransferase: MJ1HA_2373.
Step 9: Cobalt-precorrin 6 => Cobalt-dihydro-precorrin 6. Reaction R05812. No gene is listed for this step.
Step 10: Cobalt-dihydro-precorrin 6 => Cobalt-precorrin 7. Cobalt-dihydro-precorrin 6 + S-Adenosyl-L-methionine <=> Cobalt-precorrin 7 + S-Adenosyl-L-homocysteine + CO2 (R07774, EC 2.1.1.196). Catalysed by cobalt-precorrin-6B (C15)-methyltransferase: MJ1HA_2380.
Step 11: Cobalt-precorrin 7 => Cobalt-precorrin 8. Cobalt-precorrin 7 + S-Adenosyl-L-methionine <=> Cobalt-precorrin 8 + S-Adenosyl-L-homocysteine (R07775, EC 2.1.1.289). Catalysed by cobalt-precorrin-7 (C5)-methyltransferase: MJ1HA_2374.
Step 12: Cobalt-precorrin 8 <=> Cobyrinate (R05814, EC 5.4.99.60). Catalysed by precorrin-8X/cobalt-precorrin-8 methylmutase: MJ1HA_2371.
Step 13: Cobyrinate => Cob(II)yrinate a,c diamide. Cobyrinate + 2 L-Glutamine + 2 ATP + 2 H2O <=> Cob(II)yrinate a,c diamide + 2 L-Glutamate + 2 ADP + 2 Orthophosphate (R05815, EC 6.3.5.11). Catalysed by cobyrinic acid a,c-diamide synthase: MJ1HA_0045.

## Reaction sequence 6 (genes listed for only part of it)
Step 1: L-Glutamyl-tRNA(Glu) => (S)-4-Amino-5-oxopentanoate. L-Glutamyl-tRNA(Glu) + NADPH + H+ <=> (S)-4-Amino-5-oxopentanoate + tRNA(Glu) + NADP+ (R04109, EC 1.2.1.70). Catalysed by glutamyl-tRNA reductase: MJ1HA_0299.
Step 2: (S)-4-Amino-5-oxopentanoate => 5-Aminolevulinate. 5-Aminolevulinate <=> (S)-4-Amino-5-oxopentanoate (R02272, EC 5.4.3.8). Catalysed by glutamate-1-semialdehyde 2,1-aminomutase: MJ1HA_0301.
Step 3: 5-Aminolevulinate => Porphobilinogen. 2 5-Aminolevulinate <=> Porphobilinogen + 2 H2O (R00036, EC 4.2.1.24). Catalysed by porphobilinogen synthase: MJ1HA_0300.
Step 4: Porphobilinogen => Hydroxymethylbilane. 4 Porphobilinogen + H2O <=> Hydroxymethylbilane + 4 Ammonia (R00084, EC 2.5.1.61). Catalysed by hydroxymethylbilane synthase: MJ1HA_0302.
Step 5: Hydroxymethylbilane => Uroporphyrinogen III. Hydroxymethylbilane <=> Uroporphyrinogen III + H2O (R03165, EC 4.2.1.75). Catalysed by uroporphyrinogen-III synthase: MJ1HA_0303.
Step 6: Uroporphyrinogen III => Precorrin 2. Reaction R03194 (MJ1HA_0717), as in step 1 of reaction sequence 5.
Step 7: Precorrin 2 => Sirohydrochlorin. Reaction R03947 (MJ1HA_0298), as in step 2 of reaction sequence 5.
Step 8: Sirohydrochlorin => Siroheme. Reaction R02864. No gene is listed for this step.

## Reaction sequence 7 (genes listed for only part of it)
Step 1: Uroporphyrinogen III => Precorrin 2. Reaction R03194 (MJ1HA_0717), as in step 1 of reaction sequence 5.
Step 2: Precorrin 2 => Precorrin 3A. S-Adenosyl-L-methionine + Precorrin 2 <=> S-Adenosyl-L-homocysteine + Precorrin 3A + H+ (R03948, EC 2.1.1.130). Catalysed by precorrin-2/cobalt-factor-2 C20-methyltransferase: MJ1HA_0803.
Step 3: Precorrin 3A => Precorrin 3B. Reaction R05217. No gene is listed for this step.
Step 4: Precorrin 3B => Precorrin 4. S-Adenosyl-L-methionine + Precorrin 3B <=> S-Adenosyl-L-homocysteine + Precorrin 4 (R05180, EC 2.1.1.131). Catalysed by precorrin-3B C17-methyltransferase / cobalt-factor III methyltransferase: MJ1HA_2363.
Step 5: Precorrin 4 => Precorrin 5. S-Adenosyl-L-methionine + Precorrin 4 <=> S-Adenosyl-L-homocysteine + Precorrin 5 (R05181, EC 2.1.1.133). Catalysed by precorrin-4/cobalt-precorrin-4 C11-methyltransferase: MJ1HA_0804.
Step 6: Precorrin 5 => Precorrin 6X. Reaction R05219. No gene is listed for this step.
Step 7: Precorrin 6X => Precorrin 6Y. Reaction R05150. No gene is listed for this step.
Step 8: Precorrin 6Y => Precorrin 8X. Reaction R05149. No gene is listed for this step.
Step 9: Precorrin 8X <=> Hydrogenobyrinate (R05177, EC 5.4.99.61). Catalysed by precorrin-8X/cobalt-precorrin-8 methylmutase: MJ1HA_2371.
Step 10: Hydrogenobyrinate => Hydrogenobyrinate a,c diamide. Hydrogenobyrinate + 2 L-Glutamine + 2 ATP + 2 H2O <=> Hydrogenobyrinate a,c diamide + 2 Orthophosphate + 2 L-Glutamate + 2 ADP (R05224, EC 6.3.5.9). Catalysed by cobyrinic acid a,c-diamide synthase: MJ1HA_0045.
Step 11: Hydrogenobyrinate a,c diamide => Cob(II)yrinate a,c diamide. Hydrogenobyrinate a,c diamide + Cobalt ion + ATP + H2O <=> Cob(II)yrinate a,c diamide + Orthophosphate + ADP + H+ (R05227, EC 6.6.1.2). Catalysed by cobaltochelatase CobN: MJ1HA_2360.

## Reaction sequence 8 (genes listed for only part of it)
Step 1: Cob(II)yrinate a,c diamide => Adenosyl cobyrinate a,c diamide. 2 ATP + 2 Cob(II)yrinate a,c diamide + [Reduced NADPH---hemoprotein reductase] <=> 2 Triphosphate + 2 Adenosyl cobyrinate a,c diamide + [Oxidized NADPH---hemoprotein reductase] (R12184, EC 2.5.1.17). Catalysed by cob(I)alamin adenosyltransferase: MJ1HA_1815, MJ1HA_2207.
Step 2: Adenosyl cobyrinate a,c diamide => Adenosyl cobyrinate hexaamide. Adenosyl cobyrinate a,c diamide + 4 L-Glutamine + 4 ATP + 4 H2O <=> Adenosyl cobyrinate hexaamide + 4 L-Glutamate + 4 Orthophosphate + 4 ADP (R05225, EC 6.3.5.10). Catalysed by adenosylcobyric acid synthase: MJ1HA_0283.
Step 3: Adenosyl cobyrinate hexaamide => Adenosyl cobinamide. ATP + Adenosyl cobyrinate hexaamide + (R)-1-Aminopropan-2-ol <=> ADP + Orthophosphate + Adenosyl cobinamide (R07302, EC 6.3.1.10). Catalysed by adenosylcobinamide-phosphate synthase: MJ1HA_0281.
Step 4: Adenosyl cobinamide => Adenosyl cobinamide phosphate. Reaction R05221 or R06558. No gene is listed for this step.
  Alternative to steps 3-4: Adenosyl cobyrinate hexaamide => Adenosyl cobinamide phosphate. Adenosyl cobyrinate hexaamide + D-1-Aminopropan-2-ol O-phosphate + ATP <=> Adenosyl cobinamide phosphate + ADP + Orthophosphate (R06529, EC 6.3.1.10). Catalysed by adenosylcobinamide-phosphate synthase: MJ1HA_0281.
Step 5: Adenosyl cobinamide phosphate => Adenosine-GDP-cobinamide. Reaction R05222. No gene is listed for this step.
Step 6: New starting compound: Dimethylbenzimidazole => N1-(5-Phospho-alpha-D-ribosyl)-5,6-dimethylbenzimidazole. Reaction R04148. No gene is listed for this step.
Step 7: N1-(5-Phospho-alpha-D-ribosyl)-5,6-dimethylbenzimidazole => alpha-Ribazole. Reaction R04594. No gene is listed for this step.
Step 8: Adenosine-GDP-cobinamide + alpha-Ribazole => Cobamide coenzyme. Cobamide coenzyme + GMP <=> Adenosine-GDP-cobinamide + alpha-Ribazole (R05223, EC 2.7.8.26). Catalysed by adenosylcobinamide-GDP ribazoletransferase: MJ1HA_0282.

## Reaction sequence 9 (genes listed for only part of it)
Step 1: GTP => 2,5-Diamino-6-(5-phospho-D-ribosylamino)pyrimidin-4(3H)-one. Reaction R00425. No gene is listed for this step.
Step 2: 2,5-Diamino-6-(5-phospho-D-ribosylamino)pyrimidin-4(3H)-one => 2,5-Diamino-6-(5-phospho-D-ribitylamino)pyrimidin-4(3H)-one. 2,5-Diamino-6-(5-phospho-D-ribosylamino)pyrimidin-4(3H)-one + NADH + H+ <=> 2,5-Diamino-6-(5-phospho-D-ribitylamino)pyrimidin-4(3H)-one + NAD+ (R09375, EC 1.1.1.302). Catalysed by 2,5-diamino-6-(ribosylamino)-4(3H)-pyrimidinone 5'-phosphate reductase: MJ1HA_0022. Alternatively: 2,5-Diamino-6-(5-phospho-D-ribosylamino)pyrimidin-4(3H)-one + NADPH + H+ <=> 2,5-Diamino-6-(5-phospho-D-ribitylamino)pyrimidin-4(3H)-one + NADP+ (R09376, EC 1.1.1.302). Catalysed by 2,5-diamino-6-(ribosylamino)-4(3H)-pyrimidinone 5'-phosphate reductase: MJ1HA_0022.
Step 3: 2,5-Diamino-6-(5-phospho-D-ribitylamino)pyrimidin-4(3H)-one => 5-Amino-6-(5'-phospho-D-ribitylamino)uracil. Reaction R09377. No gene is listed for this step.
Step 4: 5-Amino-6-(5'-phospho-D-ribitylamino)uracil => 5-Amino-6-(1-D-ribitylamino)uracil. Reaction R07280. No gene is listed for this step.
Step 5: New starting compound: D-Ribulose 5-phosphate => L-3,4-Dihydroxybutan-2-one 4-phosphate. D-Ribulose 5-phosphate <=> L-3,4-Dihydroxybutan-2-one 4-phosphate + Formate (R07281, EC 4.1.99.12). Catalysed by 3,4-dihydroxy 2-butanone 4-phosphate synthase: MJ1HA_0048.
Step 6: 5-Amino-6-(1-D-ribitylamino)uracil + L-3,4-Dihydroxybutan-2-one 4-phosphate => 6,7-Dimethyl-8-(D-ribityl)lumazine. 5-Amino-6-(1-D-ribitylamino)uracil + L-3,4-Dihydroxybutan-2-one 4-phosphate <=> 6,7-Dimethyl-8-(D-ribityl)lumazine + 2 H2O + Orthophosphate (R04457, EC 2.5.1.78). Catalysed by 6,7-dimethyl-8-ribityllumazine synthase: MJ1HA_0050.
Step 7: 6,7-Dimethyl-8-(D-ribityl)lumazine => Riboflavin. 2 6,7-Dimethyl-8-(D-ribityl)lumazine <=> Riboflavin + 5-Amino-6-(1-D-ribitylamino)uracil (R00066, EC 2.5.1.9). Catalysed by riboflavin synthase: MJ1HA_0049.
Step 8: Riboflavin => FMN. Reaction R00549. No gene is listed for this step.
Step 9: FMN => FAD. Reaction R00161. No gene is listed for this step.

## Reaction sequence 10 (genes listed for only part of it)
Step 1: 3-Methyl-2-oxobutanoic acid => 2-Dehydropantoate. 5,10-Methylenetetrahydrofolate + 3-Methyl-2-oxobutanoic acid + H2O <=> Tetrahydrofolate + 2-Dehydropantoate (R01226, EC 2.1.2.11). Catalysed by 3-methyl-2-oxobutanoate hydroxymethyltransferase: MJ1HA_0724.
Step 2: 2-Dehydropantoate => (R)-Pantoate. Reaction R02472. No gene is listed for this step.
Step 3: (R)-Pantoate => (R)-4-Phosphopantoate. ATP + (R)-Pantoate <=> ADP + (R)-4-Phosphopantoate (R09378, EC 2.7.1.169). Catalysed by pantoate kinase: MJ1HA_0722.
Step 4: (R)-4-Phosphopantoate => D-4'-Phosphopantothenate. ATP + (R)-4-Phosphopantoate + beta-Alanine <=> AMP + Diphosphate + D-4'-Phosphopantothenate (R09379, EC 6.3.2.36). Catalysed by 4-phosphopantoate---beta-alanine ligase: MJ1HA_0723.
Step 5: D-4'-Phosphopantothenate => (R)-4'-Phosphopantothenoyl-L-cysteine. CTP + D-4'-Phosphopantothenate + L-Cysteine <=> CMP + Diphosphate + (R)-4'-Phosphopantothenoyl-L-cysteine (R04231, EC 6.3.2.5). Catalysed by phosphopantothenoylcysteine decarboxylase / phosphopantothenate---cysteine ligase: MJ1HA_0222.
Step 6: (R)-4'-Phosphopantothenoyl-L-cysteine => Pantetheine 4'-phosphate. (R)-4'-Phosphopantothenoyl-L-cysteine <=> Pantetheine 4'-phosphate + CO2 (R03269, EC 4.1.1.36). Catalysed by phosphopantothenoylcysteine decarboxylase / phosphopantothenate---cysteine ligase: MJ1HA_0222.
Step 7: Pantetheine 4'-phosphate => Dephospho-CoA. Reaction R03035. No gene is listed for this step.
Step 8: Dephospho-CoA => CoA. GTP + Dephospho-CoA <=> GDP + CoA (R12608, EC 2.7.1.237). Catalysed by GTP-dependent dephospho-CoA kinase: MJ1HA_2559.

## Reaction sequence 11 (genes listed for only part of it)
Step 1: Glycine + NAD+ => ADP-5-ethyl-4-methylthiazole-2-carboxylate. NAD+ + Glycine + Hydrogen sulfide <=> Nicotinamide + ADP-5-ethyl-4-methylthiazole-2-carboxylate + 3 H2O (R12026, EC 2.4.2.59). Catalysed by sulfide-dependent adenosine diphosphate thiazole synthase: MJ1HA_2541.
Step 2: ADP-5-ethyl-4-methylthiazole-2-carboxylate => 2-(2-Carboxy-4-methylthiazol-5-yl)ethyl phosphate. Reaction R10711. No gene is listed for this step.
Step 3: New starting compound: Aminoimidazole ribotide => 4-Amino-2-methyl-5-(phosphooxymethyl)pyrimidine. Reaction R03472. No gene is listed for this step.
Step 4: 4-Amino-2-methyl-5-(phosphooxymethyl)pyrimidine => 4-Amino-5-hydroxymethyl-2-methylpyrimidine diphosphate. ATP + 4-Amino-2-methyl-5-(phosphooxymethyl)pyrimidine <=> ADP + 4-Amino-5-hydroxymethyl-2-methylpyrimidine diphosphate (R04509, EC 2.7.4.7). Catalysed by hydroxymethylpyrimidine kinase / phosphomethylpyrimidine kinase / thiamine-phosphate diphosphorylase: MJ1HA_0756.
Step 5: 4-Amino-5-hydroxymethyl-2-methylpyrimidine diphosphate + 2-(2-Carboxy-4-methylthiazol-5-yl)ethyl phosphate => Thiamin monophosphate. 4-Amino-5-hydroxymethyl-2-methylpyrimidine diphosphate + 2-(2-Carboxy-4-methylthiazol-5-yl)ethyl phosphate <=> Thiamin monophosphate + Diphosphate + CO2 (R10712, EC 2.5.1.3). Catalysed by hydroxymethylpyrimidine kinase / phosphomethylpyrimidine kinase / thiamine-phosphate diphosphorylase: MJ1HA_0756; thiamine-phosphate diphosphorylase: MJ1HA_0671.
Step 6: Thiamin monophosphate => Thiamin diphosphate. ATP + Thiamin monophosphate <=> ADP + Thiamin diphosphate (R00617, EC 2.7.4.16). Catalysed by thiamine-monophosphate kinase: MJ1HA_0020.

## Reaction sequence 12 (genes listed for only part of it)
Step 1: Siroheme => 12,18-Didecarboxysiroheme. Reaction R12000. No gene is listed for this step.
Step 2: 12,18-Didecarboxysiroheme <=> Fe-coproporphyrin III (R12001). Catalysed by Fe-coproporphyrin III synthase: MJ1HA_0615.
Step 3: Fe-coproporphyrin III => Heme. Fe-coproporphyrin III + 2 S-Adenosyl-L-methionine <=> Heme + 2 CO2 + 2 5'-Deoxyadenosine + 2 L-Methionine (R12002, EC 1.3.98.6). Catalysed by AdoMet-dependent heme synthase: MJ1HA_0616.

## Further reactions
  L-Glutamate => L-Glutamyl-tRNA(Glu). tRNA(Glu) + L-Glutamate + ATP <=> L-Glutamyl-tRNA(Glu) + Diphosphate + AMP (R05578, EC 6.1.1.17). Catalysed by glutamyl-tRNA synthetase: MJ1HA_2403.
  3-Ketoglutaryl-[acp] methyl ester => 3-Hydroxyglutaryl-[acp] methyl ester. 3-Ketoglutaryl-[acp] methyl ester + NADPH + H+ <=> 3-Hydroxyglutaryl-[acp] methyl ester + NADP+ (R10116, EC 1.1.1.100). Catalysed by 3-oxoacyl-[acyl-carrier protein] reductase: MJ1HA_0438, MJ1HA_1101, MJ1HA_1385, MJ1HA_2007, MJ1HA_2342.
  3-Ketopimeloyl-[acp] methyl ester => 3-Hydroxypimeloyl-[acp] methyl ester. 3-Ketopimeloyl-[acp] methyl ester + NADPH + H+ <=> 3-Hydroxypimeloyl-[acp] methyl ester + NADP+ (R10120, EC 1.1.1.100). Catalysed by 3-oxoacyl-[acyl-carrier protein] reductase: MJ1HA_0438, MJ1HA_1101, MJ1HA_1385, MJ1HA_2007, MJ1HA_2342.
  1,4-Dihydroxy-2-naphthoate + all-trans-Polyprenyl diphosphate => Demethylmenaquinol. all-trans-Polyprenyl diphosphate + 1,4-Dihydroxy-2-naphthoate <=> Demethylmenaquinol + Diphosphate + CO2 (R10757, EC 2.5.1.74). Catalysed by 1,4-dihydroxy-2-naphthoate polyprenyltransferase: MJ1HA_1160.
  Demethylmenaquinol => Menaquinol. Demethylmenaquinol + S-Adenosyl-L-methionine <=> Menaquinol + S-Adenosyl-L-homocysteine (R09736, EC 2.1.1.163). Catalysed by demethylmenaquinone methyltransferase / 2-methoxy-6-polyprenyl-1,4-benzoquinol methylase: MJ1HA_1437.
  4-Hydroxybenzoate + all-trans-Polyprenyl diphosphate => 4-Hydroxy-3-polyprenylbenzoate. all-trans-Polyprenyl diphosphate + 4-Hydroxybenzoate <=> 4-Hydroxy-3-polyprenylbenzoate + Diphosphate (R05000, EC 2.5.1.39). Catalysed by 4-hydroxybenzoate polyprenyltransferase: MJ1HA_2367.
  4-Hydroxy-3-polyprenylbenzoate => 2-Polyprenylphenol. 2-Polyprenylphenol + CO2 <=> 4-Hydroxy-3-polyprenylbenzoate (R04985, EC 4.1.1.98). Catalysed by 4-hydroxy-3-polyprenylbenzoate decarboxylase: MJ1HA_1931; flavin prenyltransferase: MJ1HA_2540.
  2-Methoxy-6-all-trans-polyprenyl-1,4-benzoquinol => 5-Methoxy-2-methyl-3-(all-trans-polyprenyl)benzene-1,4-diol. S-Adenosyl-L-methionine + 2-Methoxy-6-all-trans-polyprenyl-1,4-benzoquinol <=> S-Adenosyl-L-homocysteine + 5-Methoxy-2-methyl-3-(all-trans-polyprenyl)benzene-1,4-diol (R09737, EC 2.1.1.201). Catalysed by demethylmenaquinone methyltransferase / 2-methoxy-6-polyprenyl-1,4-benzoquinol methylase: MJ1HA_1437.
  Deamino-NAD+ => NAD+. ATP + Deamino-NAD+ + Ammonia <=> AMP + Diphosphate + NAD+ (R00189, EC 6.3.1.5). Catalysed by NAD+ synthase: MJ1HA_0826.
  D-Mannose 1-phosphate => GDP-mannose. GTP + D-Mannose 1-phosphate <=> Diphosphate + GDP-mannose (R00885, EC 2.7.7.13). Catalysed by mannose-1-phosphate guanylyltransferase: MJ1HA_2156.
  D-Glucose 1-phosphate => UDP-glucose. UTP + D-Glucose 1-phosphate <=> Diphosphate + UDP-glucose (R00289, EC 2.7.7.9). Catalysed by UTP--glucose-1-phosphate uridylyltransferase: MJ1HA_2068.
  UDP-glucose => UDP-glucuronate. UDP-glucose + H2O + 2 NAD+ <=> UDP-glucuronate + 2 NADH + 2 H+ (R00286, EC 1.1.1.22). Catalysed by UDPglucose 6-dehydrogenase: MJ1HA_2067.
  Tetrahydrofolate => 5,10-Methylenetetrahydrofolate. 5,10-Methylenetetrahydrofolate + Glycine + H2O <=> Tetrahydrofolate + L-Serine (R00945, EC 2.1.2.1). Catalysed by glycine hydroxymethyltransferase: MJ1HA_1877.
  D-Ribose 5-phosphate + D-Glyceraldehyde 3-phosphate + L-Glutamine => Pyridoxal phosphate. D-Ribose 5-phosphate + D-Glyceraldehyde 3-phosphate + L-Glutamine <=> Pyridoxal phosphate + L-Glutamate + 3 H2O + Orthophosphate (R10089, EC 4.3.3.6). Catalysed by pyridoxal 5'-phosphate synthase pdxS subunit: MJ1HA_2191; pyridoxal 5'-phosphate synthase pdxT subunit: MJ1HA_2192.
  Phylloquinone => Phylloquinol. Phylloquinone + NADH + H+ <=> Phylloquinol + NAD+ (R03816, EC 1.6.5.2). Catalysed by NAD(P)H dehydrogenase (quinone): MJ1HA_0522.
  Heme => Heme O. Heme + H2O + trans,trans-Farnesyl diphosphate <=> Heme O + Diphosphate (R07411, EC 2.5.1.141). Catalysed by heme o synthase: MJ1HA_2270.
  GTP => 7,8-Dihydroneopterin 3'-triphosphate. GTP + H2O <=> 7,8-Dihydroneopterin 3'-triphosphate + Formate (R00424, EC 3.5.4.16). Catalysed by GTP cyclohydrolase IA: MJ1HA_1836.
  4-Methyl-5-(2-phosphooxyethyl)thiazole + 4-Amino-5-hydroxymethyl-2-methylpyrimidine diphosphate => Thiamin monophosphate. 4-Amino-5-hydroxymethyl-2-methylpyrimidine diphosphate + 4-Methyl-5-(2-phosphooxyethyl)thiazole <=> Diphosphate + Thiamin monophosphate (R03223, EC 2.5.1.3). Catalysed by hydroxymethylpyrimidine kinase / phosphomethylpyrimidine kinase / thiamine-phosphate diphosphorylase: MJ1HA_0756; thiamine-phosphate diphosphorylase: MJ1HA_0671.
  Menaquinone => Menaquinol. Menaquinone + H+ + NADH <=> Menaquinol + NAD+ (R02964, EC 1.6.5.2). Catalysed by NAD(P)H dehydrogenase (quinone): MJ1HA_0522.
  NAD+ => NADP+. ATP + NAD+ <=> ADP + NADP+ (R00104, EC 2.7.1.23). Catalysed by NAD+ kinase: MJ1HA_0852, MJ1HA_1470.
  6-Hydroxymethyl-7,8-dihydropterin diphosphate => N-[(7,8-Dihydropterin-6-yl)methyl]-4-(beta-D-ribofuranosyl)aniline 5'-phosphate. 6-Hydroxymethyl-7,8-dihydropterin diphosphate + 4-(beta-D-Ribofuranosyl)aniline 5'-phosphate <=> N-[(7,8-Dihydropterin-6-yl)methyl]-4-(beta-D-ribofuranosyl)aniline 5'-phosphate + Diphosphate (R10339, EC 2.5.1.105). Catalysed by 7,8-dihydropterin-6-yl-methyl-4-(beta-D-ribofuranosyl)aminobenzene 5'-phosphate synthase: MJ1HA_1436.
  Thiamine => 5-(2-Hydroxyethyl)-4-methylthiazole + 4-Amino-5-hydroxymethyl-2-methylpyrimidine. Thiamine + H2O <=> 4-Amino-5-hydroxymethyl-2-methylpyrimidine + 5-(2-Hydroxyethyl)-4-methylthiazole + H+ (R02133, EC 3.5.99.2). Catalysed by thiaminase (transcriptional activator TenA): MJ1HA_1561.
  4-Amino-5-hydroxymethyl-2-methylpyrimidine => 4-Amino-2-methyl-5-(phosphooxymethyl)pyrimidine. ATP + 4-Amino-5-hydroxymethyl-2-methylpyrimidine <=> ADP + 4-Amino-2-methyl-5-(phosphooxymethyl)pyrimidine (R03471, EC 2.7.1.49). Catalysed by hydroxymethylpyrimidine kinase / phosphomethylpyrimidine kinase / thiamine-phosphate diphosphorylase: MJ1HA_0756.
  Enzyme N6-(dihydrolipoyl)lysine <=> Enzyme N6-(lipoyl)lysine. Enzyme N6-(dihydrolipoyl)lysine + NAD+ <=> Enzyme N6-(lipoyl)lysine + NADH + H+ (R07618, EC 1.8.1.4). Catalysed by dihydrolipoyl dehydrogenase: MJ1HA_1219, MJ1HA_1768, MJ1HA_2239, MJ1HA_2277.
  L-Methionine => S-Adenosyl-L-methionine. Orthophosphate + Diphosphate + S-Adenosyl-L-methionine <=> ATP + L-Methionine + H2O (R00177, EC 2.5.1.6). Catalysed by S-adenosylmethionine synthetase: MJ1HA_0316.
  Nicotinate => Nicotinate D-ribonucleotide. Nicotinate D-ribonucleotide + Diphosphate + ADP + Orthophosphate <=> Nicotinate + 5-Phospho-alpha-D-ribose 1-diphosphate + ATP + H2O + H+ (R01724, EC 6.3.4.21). Catalysed by nicotinate phosphoribosyltransferase: MJ1HA_1848.
  Cob(I)alamin => Cobamide coenzyme. ATP + Cob(I)alamin <=> Triphosphate + Cobamide coenzyme (R01492, EC 2.5.1.17). Catalysed by cob(I)alamin adenosyltransferase: MJ1HA_1815, MJ1HA_2207.
  Reduced FMN => Dimethylbenzimidazole. Reduced FMN + Oxygen <=> Dimethylbenzimidazole + D-Erythrose 4-phosphate + H2O (R09083, EC 1.13.11.79). Catalysed by 5,6-dimethylbenzimidazole synthase: MJ1HA_1424.

This pathway is Biosynthesis of cofactors - Metallosphaera sedula MJ1HA.
KEGG pathway memj01240
Class: Pathway map

## Modules complete in this genome
  Adenine ribonucleotide biosynthesis, IMP => ADP,ATP (M00049)
  De novo pyrimidine biosynthesis, glutamine (+ PRPP) => UMP (M00051)
  Pyrimidine ribonucleotide biosynthesis, UMP => UDP/UTP,CDP/CTP (M00052)
  Molybdenum cofactor biosynthesis, GTP => molybdenum cofactor (M00880)
  Pyridoxal phosphate biosynthesis, R5P + glyceraldehyde-3P + glutamine => pyridoxal-P (M00916)
